Metabolic pathways - Ahaetulla prasina (Asian vine snake) (part 8 of 14)
KEGG pathway apri01100
Organism: Ahaetulla prasina (Asian vine snake) (Eukaryotes > Animals > Reptiles > Squamata)
Projected from a reference pathway through KEGG orthologs, so not all of it need apply to this organism.

Further reactions
* Cholesterol <=> 7-Dehydrocholesterol. Cholesterol + Oxygen + NADPH + H+ <=> 7-Dehydrocholesterol + NADP+ + 2 H2O (R11008, EC 1.14.19.21). Catalysed by cholesterol 7-desaturase: 131185942.
* 3alpha,7alpha-Dihydroxy-5beta-cholestane <=> 3alpha,7alpha,12alpha-Trihydroxy-5beta-cholestane. 3alpha,7alpha-Dihydroxy-5beta-cholestane + [Reduced NADPH---hemoprotein reductase] + Oxygen <=> 3alpha,7alpha,12alpha-Trihydroxy-5beta-cholestane + [Oxidized NADPH---hemoprotein reductase] + H2O (R07204, EC 1.14.14.139). Catalysed by sterol 12-alpha-hydroxylase: 131196734, 131196735.
* Episterol <=> 5,7,24(28)-Ergostatrienol. Episterol + 2 Ferrocytochrome b5 + Oxygen + 2 H+ <=> 5,7,24(28)-Ergostatrienol + 2 Ferricytochrome b5 + 2 H2O (R07505). Catalysed by Delta7-sterol 5-desaturase: SC5D.
* 24-Methylenecholesterol <=> 24-epi-Campesterol. 24-Methylenecholesterol + NADPH + H+ <=> 24-epi-Campesterol + NADP+ (R11096, EC 1.3.1.-). Catalysed by Delta24-sterol reductase: DHCR24.
* Carnosine <=> beta-Alanyl-N(pi)-methyl-L-histidine. S-Adenosyl-L-methionine + Carnosine <=> S-Adenosyl-L-homocysteine + beta-Alanyl-N(pi)-methyl-L-histidine (R02144, EC 2.1.1.22). Catalysed by carnosine N-methyltransferase: CARNMT1 (131193201).
* beta-Alanine <=> Carnosine. Carnosine + H2O <=> beta-Alanine + L-Histidine (R01166, EC 3.4.13.18, 3.4.13.20). Catalysed by beta-Ala-His dipeptidase: 131194781; cytosolic nonspecific dipeptidase: CNDP2 (131195512).
* beta-Alanine + N(pi)-Methyl-L-histidine <=> beta-Alanyl-N(pi)-methyl-L-histidine. beta-Alanyl-N(pi)-methyl-L-histidine + H2O <=> beta-Alanine + N(pi)-Methyl-L-histidine (R03288, EC 3.4.13.20). Catalysed by beta-Ala-His dipeptidase: 131194781.
* 3-Oxopropanoate <=> beta-Alanine. beta-Alanine + 2-Oxoglutarate <=> 3-Oxopropanoate + L-Glutamate (R00908, EC 2.6.1.19). Catalysed by 4-aminobutyrate aminotransferase / (S)-3-amino-2-methylpropionate transaminase: ABAT.
* Propanoyl-CoA <=> (S)-Methylmalonyl-CoA. (S)-Methylmalonyl-CoA <=> Propanoyl-CoA + CO2 (R00923, EC 4.1.1.-). Catalysed by ethylmalonyl-CoA/methylmalonyl-CoA decarboxylase: ECHDC1 (131192745).
* Methylmalonate <=> (R)-Methylmalonyl-CoA. Methylmalonate + CoA + ATP <=> (R)-Methylmalonyl-CoA + AMP + Diphosphate (R03383, EC 6.2.1.-). Catalysed by malonyl-CoA/methylmalonyl-CoA synthetase: ACSF3 (131184120).
* Propanoyl-CoA <=> 2-Methylacetoacetyl-CoA. Propanoyl-CoA + Acetyl-CoA <=> CoA + 2-Methylacetoacetyl-CoA (R00927, EC 2.3.1.16). Catalysed by acetyl-CoA acyltransferase 2: ACAA2; acetyl-CoA acyltransferase: HADHB; acetyl-CoA acyltransferase 1: ACAA1.
* Propanoyl-CoA <=> Enzyme N6-(S-propyldihydrolipoyl)lysine. Propanoyl-CoA + Enzyme N6-(dihydrolipoyl)lysine <=> CoA + Enzyme N6-(S-propyldihydrolipoyl)lysine (R10998, EC 2.3.1.168). Catalysed by 2-oxoisovalerate dehydrogenase E2 component (dihydrolipoyl transacylase): DBT.
* 2,5-Dichloro-4-oxohex-2-enedioate <=> 2,5-Dichloro-carboxymethylenebut-2-en-4-olide. 2,5-Dichloro-carboxymethylenebut-2-en-4-olide + H2O <=> 2,5-Dichloro-4-oxohex-2-enedioate (R06835, EC 3.1.1.45). Catalysed by carboxymethylenebutenolidase: 131194979, 131195399.
* L-Glutamate <=> L-Glutamine. L-Glutamine + H2O <=> L-Glutamate + Ammonia (R00256, EC 3.5.1.2, 6.3.5.5). Catalysed by glutaminase: GLS2 (131191948), GLS (131201025); carbamoyl-phosphate synthase / aspartate carbamoyltransferase / dihydroorotase: CAD.
* L-Glutamate <=> (S)-1-Pyrroline-5-carboxylate. (S)-1-Pyrroline-5-carboxylate + NAD+ + 2 H2O <=> L-Glutamate + NADH + H+ (R00707, EC 1.2.1.88). Catalysed by 1-pyrroline-5-carboxylate dehydrogenase: ALDH4A1.
* 2-Oxoglutarate <=> L-Glutamate. L-Glutamate + NAD+ + H2O <=> 2-Oxoglutarate + Ammonia + NADH + H+ (R00243, EC 1.4.1.3). Catalysed by glutamate dehydrogenase (NAD(P)+): 131192437, GLUD1.
* Glycine + 2-Oxoglutarate <=> Glyoxylate + L-Glutamate. Glycine + H2O + Oxygen <=> Glyoxylate + Ammonia + Hydrogen peroxide (R00366, EC 1.4.3.3). Catalysed by D-amino-acid oxidase: DAO (131185904).
* Glyoxylate <=> Glycolate. Glycolate + NADP+ <=> Glyoxylate + NADPH + H+ (R00465, EC 1.1.1.79). Catalysed by glyoxylate/hydroxypyruvate reductase: GRHPR.
* Glyoxylate <=> (4R)-4-Hydroxy-2-oxoglutarate. (4R)-4-Hydroxy-2-oxoglutarate <=> Pyruvate + Glyoxylate (R00471, EC 4.1.3.16). Catalysed by 4-hydroxy-2-oxoglutarate aldolase: HOGA1 (131200355).
* (4R)-4-Hydroxy-2-oxoglutarate <=> L-erythro-4-Hydroxyglutamate. L-erythro-4-Hydroxyglutamate + 2-Oxoglutarate <=> (4R)-4-Hydroxy-2-oxoglutarate + L-Glutamate (R05052, EC 2.6.1.1). Catalysed by aspartate aminotransferase, cytoplasmic: GOT1, GOT1L1; aspartate aminotransferase, mitochondrial: GOT2.
* L-erythro-4-Hydroxyglutamate <=> L-1-Pyrroline-3-hydroxy-5-carboxylate. L-1-Pyrroline-3-hydroxy-5-carboxylate + NAD+ + 2 H2O <=> L-erythro-4-Hydroxyglutamate + NADH + H+ (R04444, EC 1.2.1.88). Catalysed by 1-pyrroline-5-carboxylate dehydrogenase: ALDH4A1.
* L-erythro-4-Hydroxyglutamate <=> L-1-Pyrroline-3-hydroxy-5-carboxylate. L-1-Pyrroline-3-hydroxy-5-carboxylate + NADP+ + 2 H2O <=> L-erythro-4-Hydroxyglutamate + NADPH + H+ (R04445, EC 1.2.1.88). Catalysed by 1-pyrroline-5-carboxylate dehydrogenase: ALDH4A1.
* L-erythro-4-Hydroxyglutamate <=> L-4-Hydroxyglutamate semialdehyde. L-erythro-4-Hydroxyglutamate + NADH + H+ <=> L-4-Hydroxyglutamate semialdehyde + NAD+ + H2O (R05051, EC 1.2.1.88). Catalysed by 1-pyrroline-5-carboxylate dehydrogenase: ALDH4A1.
* L-Serine + Glyoxylate <=> Glycine + Hydroxypyruvate. L-Serine + Pyruvate <=> Hydroxypyruvate + L-Alanine (R00585, EC 2.6.1.51). Catalysed by alanine-glyoxylate transaminase / serine-glyoxylate transaminase / serine-pyruvate transaminase: AGXT.
* Pyridoxine <=> Pyridoxine phosphate. ATP + Pyridoxine <=> ADP + Pyridoxine phosphate (R01909, EC 2.7.1.35). Catalysed by pyridoxine kinase: PDXK (131200192).
* Pyridoxine <=> Pyridoxine phosphate. Pyridoxine + Orthophosphate <=> Pyridoxine phosphate + H2O (R01911, EC 3.1.3.74). Catalysed by pyridoxal phosphate phosphatase PHOSPHO2: PHOSPHO2 (131202231).
* Hydroxypyruvate <=> 2-Hydroxy-3-oxopropanoate (R01394, EC 5.3.1.22). Catalysed by hydroxypyruvate isomerase: HYI (131193905).
* Glycine <=> L-2-Amino-3-oxobutanoic acid. Acetyl-CoA + Glycine <=> CoA + L-2-Amino-3-oxobutanoic acid (R00371, EC 2.3.1.29). Catalysed by glycine C-acetyltransferase: GCAT (131201615).
* L-Threonine <=> L-2-Amino-3-oxobutanoic acid. L-Threonine + NAD+ <=> L-2-Amino-3-oxobutanoic acid + NADH + H+ (R01465, EC 1.1.1.103). Catalysed by threonine 3-dehydrogenase: 131189040.
* L-Aspartate <=> N-Acetyl-L-aspartate. Acetyl-CoA + L-Aspartate <=> CoA + N-Acetyl-L-aspartate (R00487, EC 2.3.1.17). Catalysed by aspartate N-acetyltransferase: ASPNAT (131200080).
* L-Aspartate <=> N-Acetyl-L-aspartate. N-Acetyl-L-aspartate + H2O <=> Acetate + L-Aspartate (R00488, EC 3.5.1.15). Catalysed by aspartoacylase: ASPA (131188643).
* D-Aspartate <=> Oxaloacetate. D-Aspartate + H2O + Oxygen <=> Oxaloacetate + Ammonia + Hydrogen peroxide (R00359, EC 1.4.3.1). Catalysed by D-aspartate oxidase: DDO (131193626).
* Acetate <=> Acetyl-CoA. Acetyl-CoA + H2O <=> CoA + Acetate (R00227, EC 3.1.2.1). Catalysed by acetyl-CoA hydrolase: ACOT12 (131190731).
* Acetate <=> Acetyl adenylate. ATP + Acetate <=> Diphosphate + Acetyl adenylate (R00316, EC 6.2.1.1). Catalysed by acetyl-CoA synthetase: 131187751, ACSS1, ACSS2.
* Acetyl adenylate <=> Acetyl-CoA. Acetyl adenylate + CoA <=> AMP + Acetyl-CoA (R00236, EC 6.2.1.1). Catalysed by acetyl-CoA synthetase: 131187751, ACSS1, ACSS2.
* Acetaldehyde <=> Acetate. Acetaldehyde + NAD+ + H2O <=> Acetate + NADH + H+ (R00710, EC 1.2.1.3). Catalysed by aldehyde dehydrogenase (NAD+): ALDH2, ALDH3A2, ALDH16A1; aldehyde dehydrogenase family 9 member A1: 131194855; aldehyde dehydrogenase family 7 member A1: ALDH7A1.
* Pyruvate <=> (R)-Lactate. (R)-Lactate + 2 Ferricytochrome c <=> Pyruvate + 2 Ferrocytochrome c + 2 H+ (R00197, EC 1.1.2.4). Catalysed by D-lactate dehydrogenase (cytochrome): LDHD (131184299).
* Acetyl phosphate <=> Acetate. Acetyl phosphate + H2O <=> Acetate + Orthophosphate (R00317, EC 3.6.1.7). Catalysed by acylphosphatase: 131186630, ACYP1 (131187773), ACYP2 (131189099).
* Pyruvate <=> Acetyl-CoA. Pyruvate + CoA + NAD+ <=> Acetyl-CoA + CO2 + NADH + H+ (R00209, EC 1.2.1.104). Catalysed by pyruvate dehydrogenase E1 component subunit alpha: PDHA1 (131199744); pyruvate dehydrogenase E1 component subunit beta: PDHB (131190064); dihydrolipoyl dehydrogenase: DLD; pyruvate dehydrogenase E2 component (dihydrolipoyllysine-residue acetyltransferase): DLAT (131203594).
* Pyruvate <=> (S)-Lactate. (S)-Lactate + NAD+ <=> Pyruvate + NADH + H+ (R00703, EC 1.1.1.27). Catalysed by L-lactate dehydrogenase: 131185671, LDHB (131202271).
* Pyruvate <=> L-Cysteine. L-Cysteine + H2O <=> Hydrogen sulfide + Pyruvate + Ammonia (R00782, EC 4.4.1.1, 4.4.1.13). Catalysed by kynurenine---oxoglutarate transaminase / cysteine-S-conjugate beta-lyase / glutamine---phenylpyruvate transaminase: KYAT1, KYAT3; cystathionine gamma-lyase: CTH.
* L-Cystine <=> Thiocysteine. L-Cystine + H2O <=> Pyruvate + Ammonia + Thiocysteine (R02408, EC 4.4.1.1, 4.4.1.13). Catalysed by kynurenine---oxoglutarate transaminase / cysteine-S-conjugate beta-lyase / glutamine---phenylpyruvate transaminase: KYAT1, KYAT3; cystathionine gamma-lyase: CTH.
* L-Cysteate <=> 3-Sulfopyruvate. L-Cysteate + 2-Oxoglutarate <=> 3-Sulfopyruvate + L-Glutamate (R02433, EC 2.6.1.1). Catalysed by aspartate aminotransferase, cytoplasmic: GOT1, GOT1L1; aspartate aminotransferase, mitochondrial: GOT2.
* Pyruvate <=> Mercaptopyruvate. Mercaptopyruvate + Thioredoxin <=> Hydrogen sulfide + Pyruvate + Thioredoxin disulfide (R03105, EC 2.8.1.2). Catalysed by thiosulfate/3-mercaptopyruvate sulfurtransferase: MPST (131201627), TST (131201628).
* Mercaptopyruvate <=> L-Cysteine. L-Cysteine + 2-Oxoglutarate <=> Mercaptopyruvate + L-Glutamate (R00895, EC 2.6.1.3). Catalysed by cysteine transaminase: CISD1 (131200493).
* 3-Sulfinylpyruvate <=> 3-Sulfino-L-alanine. 3-Sulfino-L-alanine + 2-Oxoglutarate <=> 3-Sulfinylpyruvate + L-Glutamate (R02619, EC 2.6.1.1). Catalysed by aspartate aminotransferase, cytoplasmic: GOT1, GOT1L1; aspartate aminotransferase, mitochondrial: GOT2.
* 3-Sulfino-L-alanine <=> L-Cysteine. L-Cysteine + Oxygen <=> 3-Sulfino-L-alanine (R00893, EC 1.13.11.20). Catalysed by cysteine dioxygenase: CDO1 (131189691).
* L-Cysteine + [Enzyme]-cysteine <=> [Enzyme]-S-sulfanylcysteine. [Enzyme]-cysteine + L-Cysteine <=> [Enzyme]-S-sulfanylcysteine + L-Alanine (R07460, EC 2.8.1.7). Catalysed by cysteine desulfurase: NFS1 (131194274).
* 3-Sulfino-L-alanine <=> Hypotaurine. 3-Sulfino-L-alanine <=> Hypotaurine + CO2 (R02466, EC 4.1.1.15, 4.1.1.29). Catalysed by glutamate decarboxylase: 131194776, GAD2, GAD1; sulfinoalanine decarboxylase / aspartate 1-decarboxylase: CSAD, GADL1.
* Taurine <=> L-Cysteate. L-Cysteate <=> Taurine + CO2 (R01682, EC 4.1.1.15, 4.1.1.29). Catalysed by glutamate decarboxylase: 131194776, GAD2, GAD1; sulfinoalanine decarboxylase / aspartate 1-decarboxylase: CSAD, GADL1.
* Hypotaurine <=> Taurine. Hypotaurine + NADPH + H+ + Oxygen <=> Taurine + NADP+ + H2O (R12959, EC 1.8.1.-). Catalysed by dimethylaniline monooxygenase (N-oxide forming) / hypotaurine monooxygenase: 131195440, 131195441, 131195442, 131195443, 131195444, 131196009.
* Mercaptopyruvate <=> L-Cysteine. L-Cysteine + 2-Oxoglutarate <=> Mercaptopyruvate + Glutamate (R00896, EC 2.6.1.1). Catalysed by aspartate aminotransferase, cytoplasmic: GOT1, GOT1L1; aspartate aminotransferase, mitochondrial: GOT2.
* Phosphoenolpyruvate <=> Pyruvate. Nucleoside triphosphate + Pyruvate <=> NDP + Phosphoenolpyruvate (R02320, EC 2.7.1.40). Catalysed by pyruvate kinase: PKM; pyruvate kinase isozymes R/L: PKLR.
* Oxaloacetate <=> L-Aspartate. L-Aspartate + H2O + Oxygen <=> Oxaloacetate + Ammonia + Hydrogen peroxide (R00357, EC 1.4.3.2). Catalysed by L-amino-acid oxidase: 131190293, 131190406, 131190410, 131191202.
* 2-Oxoglutarate <=> Succinyl-CoA. 2-Oxoglutarate + CoA + NAD+ <=> Succinyl-CoA + CO2 + NADH + H+ (R08549, EC 1.2.1.105). Catalysed by 2-oxoglutarate dehydrogenase E1 component: OGDHL, OGDH; dihydrolipoyl dehydrogenase: DLD; 2-oxoglutarate dehydrogenase E2 component (dihydrolipoamide succinyltransferase): DLST.
* D-Glutamate <=> D-Glutamine. D-Glutamine + H2O <=> D-Glutamate + Ammonia (R01579, EC 3.5.1.2). Catalysed by glutaminase: GLS2, GLS.
* D-Glutamate <=> 5-Oxo-D-proline. D-Glutamate <=> 5-Oxo-D-proline + H2O (R01583, EC 4.2.1.48). Catalysed by D-glutamate cyclase: DGLUCY (131187848).
* trans,trans-Farnesyl diphosphate <=> Squalene. 2 trans,trans-Farnesyl diphosphate + NADPH + H+ <=> Squalene + 2 Diphosphate + NADP+ (R06223, EC 2.5.1.21). Catalysed by farnesyl-diphosphate farnesyltransferase: FDFT1.
* Lanosterol <=> 4,4-Dimethyl-5alpha-cholesta-8,14,24-trien-3beta-ol. Lanosterol + 6 Reduced ferredoxin + 6 H+ + 3 Oxygen <=> 4,4-Dimethyl-5alpha-cholesta-8,14,24-trien-3beta-ol + Formate + 6 Oxidized ferredoxin + 4 H2O (R12323, EC 1.14.15.36). Catalysed by sterol 14alpha-demethylase: 131196608.
* Zymosterol <=> 5alpha-Cholesta-7,24-dien-3beta-ol (R04804, EC 5.3.3.5). Catalysed by cholestenol Delta-isomerase: EBP.
* Desmosterol <=> Cholesterol. Cholesterol + NADP+ <=> Desmosterol + H+ + NADPH (R01457, EC 1.3.1.72). Catalysed by Delta24-sterol reductase: DHCR24.
* 7-Dehydrodesmosterol <=> 7-Dehydrocholesterol. 7-Dehydrodesmosterol + NADPH + H+ <=> 7-Dehydrocholesterol + NADP+ (R07507, EC 1.3.1.72). Catalysed by Delta24-sterol reductase: DHCR24.
* Lathosterol <=> 5alpha-Cholesta-7,24-dien-3beta-ol. Lathosterol + NADP+ <=> 5alpha-Cholesta-7,24-dien-3beta-ol + NADPH + H+ (R05703, EC 1.3.1.72). Catalysed by Delta24-sterol reductase: DHCR24.
* 2-Methylpropanoyl-CoA <=> 2-Methylprop-2-enoyl-CoA. 2-Methylpropanoyl-CoA + Acceptor <=> 2-Methylprop-2-enoyl-CoA + Reduced acceptor (R02661, EC 1.3.8.1, 1.3.8.5, 1.3.8.7, 1.3.99.-). Catalysed by butyryl-CoA dehydrogenase: ACADS; acyl-CoA dehydrogenase: ACADM; short-chain 2-methylacyl-CoA dehydrogenase: ACADSB; isobutyryl-CoA dehydrogenase: ACAD8 (131203614).
* 2-Methylprop-2-enoyl-CoA <=> (S)-3-Hydroxyisobutyryl-CoA. 2-Methylprop-2-enoyl-CoA + H2O <=> (S)-3-Hydroxyisobutyryl-CoA (R04224, EC 4.2.1.17). Catalysed by enoyl-CoA hydratase: ECHS1; enoyl-CoA hydratase / 3-hydroxyacyl-CoA dehydrogenase / 3,2-trans-enoyl-CoA isomerase: EHHADH; enoyl-CoA hydratase / long-chain 3-hydroxyacyl-CoA dehydrogenase: HADHA.
* (S)-3-Hydroxyisobutyryl-CoA <=> (S)-3-Hydroxyisobutyrate. (S)-3-Hydroxyisobutyryl-CoA + H2O <=> CoA + (S)-3-Hydroxyisobutyrate (R05064, EC 3.1.2.4). Catalysed by 3-hydroxyisobutyryl-CoA hydrolase: HIBCH.
* (S)-3-Hydroxyisobutyrate <=> (S)-Methylmalonate semialdehyde. (S)-3-Hydroxyisobutyrate + NAD+ <=> (S)-Methylmalonate semialdehyde + NADH + H+ (R05066, EC 1.1.1.31). Catalysed by 3-hydroxyisobutyrate dehydrogenase: HIBADH (131198243).
* (S)-Methylmalonate semialdehyde <=> Propanoyl-CoA. (S)-Methylmalonate semialdehyde + CoA + NAD+ <=> Propanoyl-CoA + CO2 + NADH + H+ (R00935, EC 1.2.1.27). Catalysed by malonate-semialdehyde dehydrogenase (acetylating) / methylmalonate-semialdehyde dehydrogenase: ALDH6A1.
* (S)-Methylmalonate semialdehyde <=> Methylmalonate. (S)-Methylmalonate semialdehyde + NAD+ + H2O <=> Methylmalonate + NADH + H+ (R03869, EC 1.2.1.3). Catalysed by aldehyde dehydrogenase (NAD+): ALDH2, ALDH3A2, ALDH16A1; aldehyde dehydrogenase family 9 member A1: 131194855; aldehyde dehydrogenase family 7 member A1: ALDH7A1.
* (S)-Methylmalonate semialdehyde <=> Methylmalonate. Methylmalonate + Hydrogen peroxide <=> (S)-Methylmalonate semialdehyde + Oxygen + H2O (R03871, EC 1.2.3.1). Catalysed by aldehyde oxidase: AOX1.
* (S)-Methylmalonate semialdehyde <=> L-3-Aminoisobutanoate. L-3-Aminoisobutanoate + 2-Oxoglutarate <=> (S)-Methylmalonate semialdehyde + L-Glutamate (R04188, EC 2.6.1.22). Catalysed by 4-aminobutyrate aminotransferase / (S)-3-amino-2-methylpropionate transaminase: ABAT.
* 2-Methylpropanoyl-CoA <=> [Dihydrolipoyllysine-residue (2-methylpropanoyl)transferase] S-(2-methylpropanoyl)dihydrolipoyllysine. 2-Methylpropanoyl-CoA + Enzyme N6-(dihydrolipoyl)lysine <=> CoA + [Dihydrolipoyllysine-residue (2-methylpropanoyl)transferase] S-(2-methylpropanoyl)dihydrolipoyllysine (R02662, EC 2.3.1.168). Catalysed by 2-oxoisovalerate dehydrogenase E2 component (dihydrolipoyl transacylase): DBT.
* (9Z,12Z,15Z)-Octadecatrienoic acid <=> Phosphatidylcholine. Phosphatidylcholine + H2O <=> 1-Acyl-sn-glycero-3-phosphocholine + (9Z,12Z,15Z)-Octadecatrienoic acid (R07859, EC 3.1.1.4). Catalysed by secretory phospholipase A2: PLA2G3 (131185511), PLA2G1B (131185845), 131186925, 131187196, 131187246, 131187248, PROCA1 (131188583), PLA2G12B (131200840), PLA2G12A (131203253); phospholipase B1, membrane-associated: PLB1 (131187823); cytosolic phospholipase A2: PLA2G4F (131187592), 131187593, 131187594, 131187595, 131187597, 131187598, 131187600, 131187646, 131187654, 131187661, PLA2G4A (131194107); HRAS-like suppressor 3: 131186572, 131186602, 131186684, 131201985.
* Phosphatidylcholine <=> Phosphatidate. Phosphatidylcholine + H2O <=> Phosphatidate + Choline (R01310, EC 3.1.4.4). Catalysed by phospholipase D1/2: PLD2 (131197363), PLD1 (131201328); phospholipase D3/4: 131186712, PLD3 (131204266).
* Phosphatidylcholine <=> Phosphatidylserine. Phosphatidylcholine + L-Serine <=> Phosphatidylserine + Choline (R07377). Catalysed by phosphatidylserine synthase 1: PTDSS1 (131193953).
* (9Z,12Z,15Z)-Octadecatrienoic acid <=> Phosphatidylcholine. Phosphatidylcholine + H2O <=> 2-Acyl-sn-glycero-3-phosphocholine + (9Z,12Z,15Z)-Octadecatrienoic acid (R07860, EC 3.1.1.32). Catalysed by HRAS-like suppressor 3: 131186572, 131186602, 131186684, 131201985.
* Phenylpyruvate <=> 2-Hydroxyphenylacetate. Phenylpyruvate + Oxygen <=> 2-Hydroxyphenylacetate + CO2 (R01372, EC 1.13.11.27). Catalysed by 4-hydroxyphenylpyruvate dioxygenase: HPD.
* Phenylpyruvate <=> 2-Hydroxy-3-phenylpropenoate (R01378, EC 5.3.2.1). Catalysed by phenylpyruvate tautomerase: MIF (131185685).
* L-Phenylalanine <=> Phenylpyruvate. L-Phenylalanine + H2O + Oxygen <=> Phenylpyruvate + Ammonia + Hydrogen peroxide (R00689, EC 1.4.3.2). Catalysed by L-amino-acid oxidase: 131190293, 131190406, 131190410, 131191202.
* 3-Fumarylpyruvate <=> Fumarate + Pyruvate. 3-Fumarylpyruvate + H2O <=> Fumarate + Pyruvate (R01085, EC 3.7.1.5). Catalysed by acylpyruvate hydrolase: FAHD1 (131185188).
* Gentisate aldehyde <=> 2,5-Dihydroxybenzoate. 2,5-Dihydroxybenzoate + Hydrogen peroxide <=> Gentisate aldehyde + Oxygen + H2O (R02657, EC 1.2.3.1). Catalysed by aldehyde oxidase: AOX1.
* L-Phenylalanine <=> Phenethylamine. L-Phenylalanine <=> Phenethylamine + CO2 (R00699, EC 4.1.1.28). Catalysed by aromatic-L-amino-acid/L-tryptophan decarboxylase: DDC.
* L-Phenylalanine <=> L-Tyrosine. Tetrahydrobiopterin + L-Phenylalanine + Oxygen <=> Dihydrobiopterin + L-Tyrosine + H2O (R01795, EC 1.14.16.1). Catalysed by phenylalanine-4-hydroxylase: PAH (131202439).
* L-Tyrosine + 3,4-Dihydroxy-L-phenylalanine <=> Dopaquinone. 3,4-Dihydroxy-L-phenylalanine + L-Tyrosine + Oxygen <=> Dopaquinone + 3,4-Dihydroxy-L-phenylalanine + H2O (R02078, EC 1.14.18.1). Catalysed by tyrosinase: TYR.
* 3-(4-Hydroxyphenyl)pyruvate <=> 2-Hydroxy-3-(4-hydroxyphenyl)propenoate (R03342, EC 5.3.2.1). Catalysed by phenylpyruvate tautomerase: MIF.
* Mandelonitrile <=> Prunasin. Prunasin + H2O <=> Mandelonitrile + D-Glucose (R02558, EC 3.2.1.21). Catalysed by beta-glucosidase: 131204736.
* Prunasin <=> Amygdalin. Prunasin + D-Glucose <=> Amygdalin + H2O (R02985, EC 3.2.1.21). Catalysed by beta-glucosidase: 131204736.
* Quercetin <=> Isoquercitrin. Isoquercitrin + H2O <=> Quercetin + beta-D-Glucose (R13065, EC 3.2.1.21). Catalysed by beta-glucosidase: 131204736.
* 4-Coumaryl alcohol <=> p-Hydroxyphenyl lignin (R04007, EC 1.11.1.7). Catalysed by peroxiredoxin 6: PRDX6 (131195981).
* Coniferyl alcohol <=> Guaiacyl lignin (R02596, EC 1.11.1.7). Catalysed by peroxiredoxin 6: PRDX6.
* Sinapyl alcohol <=> Syringyl lignin (R03919, EC 1.11.1.7). Catalysed by peroxiredoxin 6: PRDX6.
* cis-Aconitate <=> Itaconate. cis-Aconitate <=> Itaconate + CO2 (R02243, EC 4.1.1.6). Catalysed by aconitate decarboxylase: ACOD1 (131199617).
* Citrate <=> beta-Citryl-L-glutamate. ATP + Citrate + L-Glutamate <=> ADP + Orthophosphate + beta-Citryl-L-glutamate (R10677, EC 6.3.1.17). Catalysed by beta-citrylglutamate/N-acetylaspartylglutamate synthase: RIMKLB (131189735).
* 3-Phospho-D-glyceroyl phosphate <=> 2,3-Bisphospho-D-glycerate (R01662, EC 5.4.2.4). Catalysed by bisphosphoglycerate/phosphoglycerate mutase: BPGM.
* 2,3-Bisphospho-D-glycerate <=> 3-Phospho-D-glycerate. 2,3-Bisphospho-D-glycerate + Protein histidine <=> 3-Phospho-D-glycerate + Protein N(tau)-phospho-L-histidine (R01516, EC 5.4.2.11). Catalysed by bisphosphoglycerate/phosphoglycerate mutase: BPGM.
* 2,3-Bisphospho-D-glycerate <=> 2-Phospho-D-glycerate. 2,3-Bisphospho-D-glycerate + H2O <=> 2-Phospho-D-glycerate + Orthophosphate (R09532, EC 3.1.3.80). Catalysed by multiple inositol-polyphosphate phosphatase / 2,3-bisphosphoglycerate 3-phosphatase: MINPP1 (131200842).
* D-Ribulose 5-phosphate <=> D-Ribulose. ATP + D-Ribulose <=> ADP + D-Ribulose 5-phosphate (R01526, EC 2.7.1.47). Catalysed by D-ribulokinase: FGGY (131194087).
* GTP <=> GMP. GTP + H2O <=> GMP + Diphosphate (R00426, EC 3.6.1.9). Catalysed by ectonucleotide pyrophosphatase/phosphodiesterase family member 1/3: ENPP1, ENPP3.
* GMP <=> GDP. GDP + H2O <=> GMP + Orthophosphate (R00328, EC 3.6.1.5, 3.6.1.6). Catalysed by apyrase: ENTPD8, ENTPD3, ENTPD1; ectonucleoside triphosphate diphosphohydrolase 5/6: ENTPD5 (131187745), ENTPD6 (131189136); soluble calcium-activated nucleotidase 1: CANT1 (131193568); ectonucleoside triphosphate diphosphohydrolase 4: ENTPD4 (131203762).
* GDP <=> GTP. GTP + H2O <=> GDP + Orthophosphate (R00335, EC 3.6.1.5). Catalysed by apyrase: ENTPD8, ENTPD3, ENTPD1.
* Guanosine 3'-diphosphate 5'-triphosphate <=> Guanosine 3',5'-bis(diphosphate). Guanosine 3'-diphosphate 5'-triphosphate + H2O <=> Guanosine 3',5'-bis(diphosphate) + Orthophosphate (R03409, EC 3.6.1.11). Catalysed by exopolyphosphatase: PRUNE1 (131186539).
* Guanosine 3',5'-bis(diphosphate) <=> GDP. Guanosine 3',5'-bis(diphosphate) + H2O <=> GDP + Diphosphate (R00336, EC 3.1.7.2). Catalysed by guanosine-3',5'-bis(diphosphate) 3'-pyrophosphohydrolase: HDDC3 (131184723).
* GDP <=> GTP. GTP + Pyruvate <=> GDP + Phosphoenolpyruvate (R00430, EC 2.7.1.40). Catalysed by pyruvate kinase: PKM; pyruvate kinase isozymes R/L: PKLR.
* GTP <=> 3',5'-Cyclic GMP. GTP <=> 3',5'-Cyclic GMP + Diphosphate (R00434, EC 4.6.1.1, 4.6.1.2). Catalysed by adenylate cyclase 1: ADCY1 (131198710); adenylate cyclase 2: ADCY2 (131195502); adenylate cyclase 3: ADCY3 (131189019); adenylate cyclase 4: ADCY4 (131197140); adenylate cyclase 5: ADCY5 (131204235); adenylate cyclase 6: ADCY6 (131191081); adenylate cyclase 7: ADCY7 (131184024); adenylate cyclase 8: ADCY8 (131195285); adenylate cyclase 9: ADCY9 (131184956); adenylate cyclase 10: ADCY10 (131195005); guanylate cyclase soluble subunit alpha: GUCY1A2 (131199138), GUCY1A1 (131202824); guanylate cyclase soluble subunit beta: 131201263, GUCY1B1 (131202825); heat-stable enterotoxin receptor: GUCY2C (131202558); guanylate cyclase 2D/E: GUCY2D (131196699); guanylate cyclase 2F: 131199327, 131199386; atrial natriuretic peptide receptor 1: NPR1 (131186687); atrial natriuretic peptide receptor 2: 131190683, NPR2 (131192916).
* 3',5'-Cyclic GMP <=> GMP. 3',5'-Cyclic GMP + H2O <=> GMP (R01234, EC 3.1.4.17, 3.1.4.35). Catalysed by cGMP-inhibited 3',5'-cyclic phosphodiesterase B: PDE3B (131186020); dual 3',5'-cyclic-AMP and -GMP phosphodiesterase 11: PDE11A (131201665); calcium/calmodulin-dependent 3',5'-cyclic nucleotide phosphodiesterase: PDE1B (131191011), PDE1C (131197419), 131197715, PDE1A (131201428); rod cGMP-specific 3',5'-cyclic phosphodiesterase subunit beta: PDE6B (131193234); cone cGMP-specific 3',5'-cyclic phosphodiesterase subunit alpha': PDE6C (131200686); retinal rod rhodopsin-sensitive cGMP 3',5'-cyclic phosphodiesterase subunit delta: PDE6D (131200499); retinal rod rhodopsin-sensitive cGMP 3',5'-cyclic phosphodiesterase subunit gamma: PDE6G (131191374); retinal cone rhodopsin-sensitive cGMP 3',5'-cyclic phosphodiesterase subunit gamma: PDE6H (131202659); high affinity cGMP-specific 3',5'-cyclic phosphodiesterase 9: PDE9A (131199365); cGMP-specific 3',5'-cyclic phosphodiesterase: PDE5A (131203414); cGMP-dependent 3',5'-cyclic phosphodiesterase: PDE2A (131199387); cAMP and cAMP-inhibited cGMP 3',5'-cyclic phosphodiesterase 10: PDE10A (131190647); cGMP-inhibited 3',5'-cyclic phosphodiesterase A: PDE3A (131201677).
* Guanine <=> GMP. GMP + Diphosphate <=> Guanine + 5-Phospho-alpha-D-ribose 1-diphosphate (R01229, EC 2.4.2.8). Catalysed by hypoxanthine phosphoribosyltransferase: HPRT1 (131183876).
* Xanthine <=> Xanthosine 5'-phosphate. Xanthosine 5'-phosphate + Diphosphate <=> Xanthine + 5-Phospho-alpha-D-ribose 1-diphosphate (R02142, EC 2.4.2.8). Catalysed by hypoxanthine phosphoribosyltransferase: HPRT1.
* Xanthosine 5'-phosphate <=> Xanthosine. Xanthosine 5'-phosphate + H2O <=> Xanthosine + Orthophosphate (R02719, EC 3.1.3.5). Catalysed by 5'-nucleotidase: NT5M, 131185334, NT5C, NT5C1B, NT5C2, 131203746, NT5C1A; 5'-nucleotidase: NT5E.
* Xanthosine <=> Xanthine. Xanthosine + Orthophosphate <=> Xanthine + alpha-D-Ribose 1-phosphate (R02297, EC 2.4.2.1). Catalysed by purine-nucleoside phosphorylase: PNP.
* 1,7-Dimethylxanthine <=> 5-Acetylamino-6-formylamino-3-methyluracil (R07940, EC 2.3.1.5). Catalysed by arylamine N-acetyltransferase: 131184232.
* 1,7-Dimethylxanthine <=> 1,7-Dimethyluric acid. 1,7-Dimethylxanthine + Oxygen + H2O <=> 1,7-Dimethyluric acid + Hydrogen peroxide (R07977, EC 1.17.3.2). Catalysed by xanthine dehydrogenase/oxidase: XDH.
* dGTP <=> dGMP. dGTP + H2O <=> dGMP + Diphosphate (R01855, EC 3.6.1.-). Catalysed by XTP/dITP diphosphohydrolase: ITPA (131195154).
* Deoxyguanosine <=> dGMP. ATP + Deoxyguanosine <=> ADP + dGMP (R01967, EC 2.7.1.113). Catalysed by deoxycitidine/deoxyadenosine/deoxyguanosine kinase: DCK (131202818); deoxyguanosine kinase: DGUOK (131204001).
* Deoxyguanosine <=> dGMP. dGMP + H2O <=> Deoxyguanosine + Orthophosphate (R01968, EC 3.1.3.5, 3.1.3.89). Catalysed by 5'-nucleotidase: NT5M, 131185334, NT5C, NT5C1B, NT5C2, 131203746, NT5C1A; 5'-deoxynucleotidase: HDDC2 (131192861); 5'-nucleotidase: NT5E.
* Deoxyguanosine <=> Guanine. Deoxyguanosine + Orthophosphate <=> Guanine + 2-Deoxy-D-ribose 1-phosphate (R01969, EC 2.4.2.1). Catalysed by purine-nucleoside phosphorylase: PNP.
* Dihydrofolate <=> Folate. Dihydrofolate + NAD+ <=> Folate + NADH + H+ (R02235, EC 1.5.1.3). Catalysed by dihydrofolate reductase: DHFR.
* Folate <=> Tetrahydrofolate. Tetrahydrofolate + 2 NAD+ <=> Folate + 2 NADH + 2 H+ (R00937, EC 1.5.1.3). Catalysed by dihydrofolate reductase: DHFR.
* Tetrahydrofolate <=> 10-Formyltetrahydrofolate. 10-Formyltetrahydrofolate + NADP+ + H2O <=> Tetrahydrofolate + CO2 + NADPH + H+ (R00941, EC 1.5.1.6). Catalysed by formyltetrahydrofolate dehydrogenase: ALDH1L2 (131201765).
